AGORA2 Streptococcus agalactiae GB00654: Vitamin A metabolism
Organism: Streptococcus agalactiae GB00654
4 reactions and 6 genes.

1. Retinol Dehydrogenase (All-Trans) (RDH1), EC 1.1.1.1, 1.1.1.105
   NAD+ + All-trans-Retinol ⇌ H+ + NADH + All-trans-Retinal  (cytosol)
   Genes: QOR44_RS07990 [WP_001200719.1] or SAG0337_RS118550 or SAG0337_RS118555

2. Retinol Isomerase (11-Cis) (RETI1), EC 5.2.1.7
   All-trans-Retinol ⇌ 11-cis-retinol  (cytosol)
   Genes: tpiA [WP_000087883.1]

3. Long-Chain-Alcohol O-Fatty-Acyltransferase (HMR_6671), EC 2.3.1.75, 2.3.1.76, 2.3.1.135
   Palmitoyl-CoA (n-C16:0CoA) + 11-cis-retinol ⇌ 11-Cis-Retinyl-Palmitate + CoA  (cytosol)
   Genes: SAG0337_RS116260 or WP_032456148.1

4. Acyl-CoA:retinol O-acyltransferase (RTNLAT)
   Acyl coenzyme A + All-trans-Retinol ⇌ Retinyl Ester + CoA + H+  (cytosol)
   Genes: SAG0337_RS116260 or WP_032456148.1